De Novo Triacylglycerol Biosynthesis TG(22:1(13Z)/18:2(9Z,12Z)/24:1(15Z)) (PW174094)

Organism: Rattus norvegicus
Category: Metabolic
Propagated by homology from PW024485

Summary
A triglyceride (TG, triacylglycerol, TAG, or triacylglyceride) is an ester derived from glycerol and three fatty acids. Triglycerides are the main constituents of body fat in humans and other animals, as well as vegetable fat. They are also present in the blood to enable the bidirectional transference of adipose fat and blood glucose from the liver, and are a major component of human skin oils. (Wikipedia) De novo biosynthesis of triglycerides is also known as the phosphatidic acid pathway, and it is mainly associated with the liver and adipose tissue. All membrane-localized enzymes are coloured dark green in the image. First, dihydroxyacetone phosphate (or glycerone phosphate) from glycolysis is used by the cytosolic enzyme glycerol-3-phosphate dehydrogenase [NAD(+)] to synthesize sn-glycerol 3-phosphate. Second, the mitochondrial outer membrane enzyme glycerol-3-phosphate acyltransferase esterifies an acyl-group to the sn-1 position of sn-glycerol 3-phosphate to form 1-acyl-sn-glycerol 3-phosphate (lysophosphatidic acid or LPA). The next three steps are localized to the endoplasmic reticulum membrane. The enzyme 1-acyl-sn-glycerol-3-phosphate acyltransferase converts LPA into phosphatidic acid (1,2-diacyl-sn-glycerol 3-phosphate) by esterifying an acyl-group to the sn-2 position of the glycerol backbone. Next, magnesium-dependent phosphatidate phosphatase catalyzes the conversion of phosphatidic acid into diacylglycerol. Last, the enzyme diacylglycerol O-acyltransferase synthesizes triacylglycerol from diacylglycerol and a fatty acyl-CoA.

Proteins
Glycerol-3-phosphate dehydrogenase [NAD(+)], cytoplasmic (Gpd1, Q5I0F4)

Metabolites
Coenzyme A; DG(22:1(13Z)/18:2(9Z,12Z)/0:0); Dihydroxyacetone phosphate; Erucoyl-CoA; Glycerol 3-phosphate; Hydrogen Ion; Linoleoyl-CoA; LysoPA(22:1(13Z)/0:0); NAD; NADH; Nervonoyl-CoA; PA(22:1(13Z)/18:2(9Z,12Z)); Phosphate; TG(22:1(13Z)/18:2(9Z,12Z)/24:1(15Z)); Water

Reactions among these elements
1. Dihydroxyacetone phosphate + NADH => Glycerol 3-phosphate + NAD; catalyst: Glycerol-3-phosphate dehydrogenase [NAD(+)], cytoplasmic
2. Erucoyl-CoA + Glycerol 3-phosphate => Coenzyme A + LysoPA(22:1(13Z)/0:0); catalyst: Glycerol-3-phosphate acyltransferase (Gpat2)
3. LysoPA(22:1(13Z)/0:0) + Linoleoyl-CoA => Coenzyme A + PA(22:1(13Z)/18:2(9Z,12Z)); catalyst: 1-Acyl-sn-glycerol-3-phosphate acyltransferase
4. PA(22:1(13Z)/18:2(9Z,12Z)) + Water => DG(22:1(13Z)/18:2(9Z,12Z)/0:0) + Phosphate; catalyst: Phosphatidate phosphatase
5. DG(22:1(13Z)/18:2(9Z,12Z)/0:0) + Nervonoyl-CoA => TG(22:1(13Z)/18:2(9Z,12Z)/24:1(15Z)) + Coenzyme A; catalyst: Diacylglycerol O-acyltransferase